# Methane metabolism - Bacillus sp. KICET-3
KEGG pathway bakc00680
Organism: Bacillus sp. KICET-3 (Prokaryotes > Bacteria > Bacilli > Bacillus)
Projected from a reference pathway through KEGG orthologs, so not all of it need apply to this organism.
Only part of this genome's gene assignments is listed here.
Class: Metabolism > Energy metabolism

[Formaldehyde assimilation, ribulose monophosphate pathway (module M00345, complete in this genome)]
Step 1: D-Ribulose 5-phosphate + Formaldehyde <=> D-arabino-Hex-3-ulose 6-phosphate (R05338, EC 4.1.2.43). Catalysed by 3-hexulose-6-phosphate synthase: hxlA (R5H20_15810).
Step 2: D-arabino-Hex-3-ulose 6-phosphate => D-Fructose 6-phosphate. Reaction R05339.
Step 3: D-Fructose 6-phosphate => D-Fructose 1,6-bisphosphate. ATP + D-Fructose 6-phosphate <=> ADP + D-Fructose 1,6-bisphosphate (R00756, EC 2.7.1.11). Catalysed by 6-phosphofructokinase 1: pfkA (R5H20_17285).
Step 4: D-Fructose 1,6-bisphosphate <=> D-Glyceraldehyde 3-phosphate. Reaction R01068.

[Further reactions]
Acetyl phosphate <=> Acetyl-CoA. Acetyl-CoA + Orthophosphate <=> CoA + Acetyl phosphate (R00230, EC 2.3.1.8). Catalysed by phosphate acetyltransferase: pta (R5H20_21675).
D-Fructose 1,6-bisphosphate => D-Fructose 6-phosphate. D-Fructose 1,6-bisphosphate + H2O <=> D-Fructose 6-phosphate + Orthophosphate (R00762, EC 3.1.3.11). Catalysed by fructose-1,6-bisphosphatase II: glpX (R5H20_21455).

[Modules complete in this genome]
Formaldehyde assimilation, ribulose monophosphate pathway (M00345)
